One subsystem of Model Exported from COBRA Toolbox (hongzhonglu/yeast_GEM_multi_omics_analysis), a genome-scale metabolic model of Saccharomyces cerevisiae S288C: 21 reactions and 14 genes.

- D-erythrose 4-phosphate + H2O + phosphoenolpyruvate → 7-phospho-2-dehydro-3-deoxy-D-arabino-heptonic acid + phosphate in the cytoplasm. 2-deoxy-D-arabino-heptulosonate 7-phosphate synthetase, encoded by ARO3 [YDR035W] or ARO4 [YBR249C].
- D-erythrose 4-phosphate + H2O + phosphoenolpyruvate → 7-phospho-2-dehydro-3-deoxy-D-arabino-heptonic acid + phosphate in the cytoplasm. 3-deoxy-D-arabino-heptulosonate 7-phosphate synthetase, encoded by ARO4 [YBR249C] or ARO3 [YDR035W].
- 7-phospho-2-dehydro-3-deoxy-D-arabino-heptonic acid → 3-dehydroquinate + phosphate in the cytoplasm. 3-dehydroquinate synthase, encoded by ARO1 [YDR127W].
- 3-dehydroquinate → 3-dehydroshikimate + H2O in the cytoplasm. 3-dehydroquinate dehydratase, encoded by ARO1 [YDR127W].
- 3-dehydroshikimate + H+ + NADPH → NADP(+) + shikimate in the cytoplasm. shikimate dehydrogenase, encoded by ARO1 [YDR127W].
- NADP(+) + prephenate → 3-(4-hydroxyphenyl)pyruvate + carbon dioxide + NADPH in the cytoplasm. prephenate dehydrogenase (NADP), encoded by TYR1 [YBR166C].
- 3-(4-hydroxyphenyl)pyruvate + L-alanine ⇌ L-tyrosine + pyruvate in the cytoplasm. tyrosine transaminase, encoded by ARO9 [YHR137W].
- L-phenylalanine + pyruvate ⇌ keto-phenylpyruvate + L-alanine in the cytoplasm. phenylalanine transaminase, encoded by ARO9 [YHR137W]. MetaNetX ID curated (PR #220) | KEGG ID curated (PR #220)
- 2-oxoglutarate + L-phenylalanine ⇌ keto-phenylpyruvate + L-glutamate in the cytoplasm. phenylalanine transaminase, encoded by ARO8 [YGL202W]. MetaNetX ID curated (PR #220)
- keto-phenylpyruvate + L-tryptophan → indole-3-pyruvate + L-phenylalanine in the cytoplasm. tryptophan transaminase, encoded by ARO9 [YHR137W].
- ATP + shikimate → 3-phosphoshikimic acid + ADP + H+ in the cytoplasm. shikimate kinase, encoded by ARO1 [YDR127W].
- 3-phosphoshikimic acid + phosphoenolpyruvate → 5-O-(1-carboxyvinyl)-3-phosphoshikimic acid + phosphate in the cytoplasm. 3-phosphoshikimate 1-carboxyvinyltransferase, encoded by ARO1 [YDR127W].
- 5-O-(1-carboxyvinyl)-3-phosphoshikimic acid → chorismate + phosphate in the cytoplasm. chorismate synthase, encoded by ARO2 [YGL148W].
- chorismate + L-glutamine → anthranilate + H+ + L-glutamate + pyruvate in the cytoplasm. anthranilate synthase, encoded by TRP2 [YER090W] and TRP3 [YKL211C].
- anthranilate + PRPP → diphosphate + N-(5-phospho-beta-D-ribosyl)anthranilate in the cytoplasm. anthranilate phosphoribosyltransferase, encoded by TRP4 [YDR354W].
- N-(5-phospho-beta-D-ribosyl)anthranilate → 1-(2-carboxyphenylamino)-1-deoxy-D-ribulose 5-phosphate in the cytoplasm. phosphoribosylanthranilate isomerase, encoded by TRP1 [YDR007W].
- 1-(2-carboxyphenylamino)-1-deoxy-D-ribulose 5-phosphate + H+ → 1-C-(indol-3-yl)glycerol 3-phosphate + carbon dioxide + H2O in the cytoplasm. indole-3-glycerol-phosphate synthase, encoded by TRP3 [YKL211C].
- 1-C-(indol-3-yl)glycerol 3-phosphate + L-serine → glyceraldehyde 3-phosphate + H2O + L-tryptophan in the cytoplasm. tryptophan synthase (indoleglycerol phosphate), encoded by TRP5 [YGL026C].
- 2-oxoglutarate + L-tryptophan → indole-3-pyruvate + L-glutamate in the cytoplasm. tryptophan transaminase, encoded by ARO8 [YGL202W].
- chorismate → prephenate in the cytoplasm. chorismate mutase, encoded by ARO7 [YPR060C].
- H+ + prephenate → carbon dioxide + H2O + keto-phenylpyruvate in the cytoplasm. prephenate dehydratase, encoded by PHA2 [YNL316C]. MetaNetX ID curated (PR #220)

Genes: ARO3, ARO4, ARO1, TRP4, TRP2, TRP3, ARO7, ARO2, ARO8, TRP1, PHA2, TYR1, TRP5, ARO9

Subsystem: Phenylalanine, tyrosine and tryptophan biosynthesis